AGORA 1.03 Agrobacterium tumefaciens F2: Aminosugar metabolism
Organism: Agrobacterium tumefaciens F2
16 reactions and 24 genes.

- N,N-diacetylchitobiose + H2O <-> 2 N-acetyl-D-glucosamine in the cytosol. Hexosaminidase (EC 3.2.1.52), encoded by g.23531.CDS.390.
- N-acetyl-D-glucosamine <-> N-acetyl-D-mannosamine in the cytosol. N-Acetylglucosamine 2-Epimerase (EC 5.1.3.8), encoded by g.23531.CDS.1233.
- N-acetyl-D-mannosamine + ATP -> N-acetyl-D-mannosamine 6-phosphate(2-) + ADP + H+ in the cytosol. N-Acetyl-D-Mannosamine Kinase (EC 2.7.1.60), encoded by g.23531.CDS.778.
- N-acetyl-D-mannosamine 6-phosphate(2-) <-> N-acetyl-D-glucosamine 6-phosphate(2-) in the cytosol. N-acetylmannosamine 6-phosphate epimerase (EC 5.1.3.9), encoded by g.23531.CDS.5192.
- N-acetyl-D-glucosamine 6-phosphate(2-) <-> N-Acetyl-D-glucosamine 1-phosphate in the cytosol. Phosphoacetylglucosamine Mutase (EC 5.4.2.3), encoded by g.23531.CDS.749.
- N-Acetyl-D-glucosamine 1-phosphate + H+ + UTP -> Diphosphate + UDP-N-acetyl-alpha-D-glucosamine(2-) in the cytosol. UDP-N-Acetylglucosamine Diphosphorylase (EC 2.7.7.23), encoded by 1050720.3.peg.2060.
- UDP-N-acetyl-alpha-D-glucosamine(2-) <-> UDP-N-acetyl-D-galactosamine(2-) in the cytosol. UDP-N-Acetylglucosamine 4-Epimerase (EC 5.1.3.2, 5.1.3.7), encoded by g.23531.CDS.1411 or g.23531.CDS.4085 or g.23531.CDS.3045 or g.23531.CDS.540 or g.23531.CDS.4548 or g.23531.CDS.4672 or g.23531.CDS.2004.
- (R)-3-Hydroxytetradecanoyl-[acyl-carrier protein] + UDP-N-acetyl-alpha-D-glucosamine(2-) <-> acyl carrier protein + UDP-3-O-(3-hydroxytetradecanoyl)-N-acetylglucosamine in the cytosol. UDP-N-acetylglucosamine acyltransferase (EC 2.3.1.129), encoded by g.23531.CDS.2073.
- Phosphoenolpyruvate + UDP-N-acetyl-alpha-D-glucosamine(2-) <-> phosphate + UDP-N-acetyl-3-O-(1-carboxyvinyl)-D-glucosamine in the cytosol. UDP-N-acetylglucosamine 1-carboxyvinyltransferase (EC 2.5.1.7), encoded by g.23531.CDS.1224.
- N-acetyl-D-glucosamine 6-phosphate(2-) + H2O -> acetate + D-Glucosamine 6-phosphate in the cytosol. N-Acetylglucosamine-6-Phosphate Deacetylase (EC 3.5.1.25), encoded by g.23531.CDS.207.
- D-Glucosamine 6-phosphate + H2O -> D-Fructose 6-phosphate + Ammonium in the cytosol. Glucosamine-6-Phosphate Deaminase (EC 3.5.99.6), encoded by g.23531.CDS.369.
- D-Fructose 6-phosphate + L-glutamine -> D-Glucosamine 6-phosphate + L-glutamate(1-) in the cytosol. Glutamine-Fructose-6-Phosphate Transaminase (EC 2.6.1.16), encoded by 1050720.3.peg.2061 or 1050720.3.peg.5090.
- N-acetyl-D-glucosamine + ATP -> N-acetyl-D-glucosamine 6-phosphate(2-) + ADP + H+ in the cytosol. N-Acetylglucosamine Kinase (EC 2.7.1.59), no gene assigned.
- CDPglucose -> CDP-4-dehydro-6-deoxy-D-glucose + H2O in the cytosol. CDPglucose 4,6-hydro-lyase, encoded by g.23531.CDS.3180 or g.23531.CDS.2966.
- UDP-N-acetyl-D-mannosamine + Undecaprenyl diphospho N-acetyl-glucosamine <-> N-Acetyl-beta-D-mannosaminyl-1,4-N-acetyl-D- glucosaminyldiphosphoundecaprenol + H+ + UDP in the cytosol. beta-1,4-N-acetylmannosaminyltransferase, encoded by g.23531.CDS.941 or g.23531.CDS.485.
- UDP-D-galactose(2-) -> UDP-D-galacto-1,4-furanose in the cytosol. UDPgalactopyranose mutase (EC 5.4.99.9), encoded by g.23531.CDS.3342.